Cardiolipin Biosynthesis CL(i-15:0/i-15:0/i-18:0/25:0) (SMP0513110)

Organism: Mus musculus
Category: Metabolite Pathway / Metabolic

Summary
Cardiolipin (CL) is an important component of the inner mitochondrial membrane where it constitutes about 20% of the total lipid composition. It is essential for the optimal function of numerous enzymes that are involved in mitochondrial energy metabolism (Wikipedia). Cardiolipin biosynthesis occurs mainly in the mitochondria, but there also exists an alternative synthesis route for CDP-diacylglycerol that takes place in the endoplasmic reticulum. This second route may supplement this pathway. All membrane-localized enzymes are coloured dark green in the image. First, dihydroxyacetone phosphate (or glycerone phosphate) from glycolysis is used by the cytosolic enzyme glycerol-3-phosphate dehydrogenase [NAD(+)] to synthesize sn-glycerol 3-phosphate. Second, the mitochondrial outer membrane enzyme glycerol-3-phosphate acyltransferase esterifies an acyl-group to the sn-1 position of sn-glycerol 3-phosphate to form 1-acyl-sn-glycerol 3-phosphate (lysophosphatidic acid or LPA). Third, the enzyme 1-acyl-sn-glycerol-3-phosphate acyltransferase converts LPA into phosphatidic acid (PA or 1,2-diacyl-sn-glycerol 3-phosphate) by esterifying an acyl-group to the sn-2 position of the glycerol backbone. PA is then transferred to the inner mitochondrial membrane to continue cardiolipin synthesis. Fourth, magnesium-dependent phosphatidate cytidylyltransferase catalyzes the conversion of PA into CDP-diacylglycerol. Fifth, CDP-diacylglycerol--glycerol-3-phosphate 3-phosphatidyltransferase synthesizes phosphatidylglycerophosphate (PGP). Sixth, phosphatidylglycerophosphatase and protein-tyrosine phosphatase dephosphorylates PGP to form phosphatidylglycerol (PG). Last, cardiolipin synthase catalyzes the synthesis of cardiolipin by transferring a phosphatidyl group from a second CDP-diacylglycerol to PG. It requires a divalent metal cation cofactor.

References
PMID 3027100, PMID 3755721, PMID 3015943, PMID 1721057, PMID 16682971, PMID 16141072